Veillonella dispar ATCC 17748 (cgj-tang/MAMBO_MCMC_run): Pentose and glucuronate interconversions
Organism: Veillonella dispar ATCC 17748
4 reactions and 4 genes.
The model file names no subsystems; reactions are grouped by the subsystem or pathway that their identifiers have in BiGG, VMH, KEGG or MetaCyc, so a group may be only a fragment of its pathway.

- L-arabinitol + NADP+ <=> L-arabinose + H+ + NADPH in the cytosol. L-arabinitol:NADP oxidoreductase (EC 1.1.1.21), encoded by g.2193.peg.1372 [g21].
- H+ + (R)-lactaldehyde + NADPH <=> (R)-propane-1,2-diol + NADP+ in the cytosol. Lacaldehyde reductase (R-propane-1,2-diol forming), NADPH (EC 1.1.1.21), encoded by g.2193.peg.1348 [g345].
- L-Ribulose 5-phosphate <=> L-Xylulose 5-phosphate in the cytosol. L-ribulose-5-phosphate 3-epimerase (EC 5.1.3.22, 5.-.-.-), encoded by 546273.3.peg.247 [g477].
- H2O + 2 NAD+ + UDPglucose <=> 3 H+ + 2 NADH + UDP-D-glucuronate in the cytosol. UDPglucoseNAD+ oxidoreductase (EC 1.1.1.22), encoded by g.2193.peg.1096 [g538].

Genes: g.2193.peg.1372, g.2193.peg.1348, 546273.3.peg.247, g.2193.peg.1096